One subsystem of Path2Models BMID000000142219, a genome-scale metabolic model of Bifidobacterium thermophilum RBL67: 3 reactions and 2 genes.
The model assigns no subsystems; reactions are grouped by the KEGG pathway of their KEGG reaction, so a group may be only a fragment of its pathway. Arrows are two-way because the pipeline did not curate directions.

1. L-Valine:2-oxoglutarate aminotransferase, EC 2.6.1.42, 2.6.1.6
   3-methyl-2-oxobutanoate + L-glutamate <-> L-valine zwitterion + 2-oxoglutarate  (intracellular)
   Genes: D805_0990 or D805_1071

2. L-Isoleucine:2-oxoglutarate aminotransferase, EC 2.6.1.42, 2.6.1.67
   2-oxoglutarate + L-isoleucine zwitterion <-> (S)-3-methyl-2-oxovalerate + L-glutamate  (intracellular)
   Genes: D805_0990

3. L-Leucine:2-oxoglutarate aminotransferase, EC 2.6.1.42, 2.6.1.6, 2.6.1.67
   4-methyl-2-oxopentanoate + L-glutamate <-> L-leucine zwitterion + 2-oxoglutarate  (intracellular)
   Genes: D805_0990

Subsystem: Glucosinolate biosynthesis